Exchange and demand reactions in Sulfuricurvum kujiense DSM 16994
Subsystem of KBase model GCF_000183725.1, a genome-scale metabolic model of Sulfuricurvum kujiense DSM 16994. It holds 62 reactions.

Boundary reactions, extracellular space, leaves the system: Arsenate; Gly-Gln; CO2; Vitamin B12r; L-Arginine; Gly-Tyr; Gly-Phe; Ornithine; Amylotriose; ala-L-asp-L; Thyminose; Gly-Cys; Gly-Leu; ala-L-glu-L; Nitrate; Hg2+; gly-glu-L; met-L-ala-L; Maltose; 2-Oxoglutarate; Nitrite; Ala-His; Gly-Met; Cys-Gly; Maltohexaose; ala-L-Thr-L; L-Malate; D-Ribose; Ala-Gln; Cd2+; Arsenite; Cbl; L-alanylglycine; Ala-Leu; gly-pro-L; gly-asn-L; gly-asp-L; PPi; Vitamin B12; Pb; L-Proline.
Boundary reactions, extracellular space, both ways: Fe2+; Co2+; Zn2+; Mg; Cl-; Mn2+; fe3; D-Glucose; NH3; Na+; Phosphate; Ca2+; K+; O2; H+; H2O; Cu2+; Sulfate.
Boundary reactions, cytosol, leaves the system: glycogen(n-1); S-Adenosyl-4-methylthio-2-oxobutanoate; Biomass.